One subsystem of Model Exported from COBRA Toolbox (CarolinSchulte/bacteroid-metabolism), a genome-scale metabolic model of an organism or community that the file does not name: 17 reactions.

Boundary reactions, extracellular_0, both ways: H2O; O2; Phosphate; CO2; L-Alanine; L-Aspartate; L-Leucine; L-Proline; L-Malate; Sulfate; H+; L-Homoserine; N2; H2; Succinate.

Boundary reactions, extracellular_0, leaves the system: NH3.

Boundary reactions, cytosol_0, both ways: L-Inositol.

Subsystem: Sink reactions